One subsystem of Path2Models BMID000000142042, a genome-scale metabolic model of Streptococcus gallolyticus (strain UCN34): 18 reactions and 15 genes.
The model assigns no subsystems; reactions are grouped by the KEGG pathway of their KEGG reaction, so a group may be only a fragment of its pathway. Arrows are two-way because the pipeline did not curate directions.

reaction | equation | compartment | EC | gene rule | PMID
D-fructose-1,6-bisphosphate D-glyceraldehyde-3-phosphate-lyase (glycerone-phosphate-forming) | D-fructofuranose 1,6-bisphosphate(4-) <=> D-glyceraldehyde 3-phosphate + glycerone phosphate | intracellular | 4.1.2.13 | GALLO_0255 | -
D-glyceraldehyde-3-phosphate:NAD+ oxidoreductase (phosphorylating) | H(+) + NADH(2-) + 3-phosphonato-D-glyceroyl phosphate(4-) <=> D-glyceraldehyde 3-phosphate + NAD(+) + phosphate | intracellular | 1.2.1.12, 1.2.1.13, 1.2.1.59 | GALLO_1996 | -
D-glyceraldehyde-3-phosphate aldose-ketose-isomerase | glycerone phosphate <=> D-glyceraldehyde 3-phosphate | intracellular | 5.3.1.1 | GALLO_1510 | -
Sedoheptulose-7-phosphate:D-glyceraldehyde-3-phosphate glycolaldehyde transferase | sedoheptulose 7-phosphate(2-) + D-glyceraldehyde 3-phosphate <=> D-xylulose 5-phosphate(2-) + D-ribose 5-phosphate | intracellular | 2.2.1.1 | GALLO_0400 or GALLO_2111 | -
D-ribose-5-phosphate aldose-ketose-isomerase | D-ribulose 5-phosphate(2-) <=> D-ribose 5-phosphate | intracellular | 5.3.1.20, 5.3.1.6 | GALLO_0936 or GALLO_1982 | -
D-Ribulose-5-phosphate 3-epimerase | D-xylulose 5-phosphate(2-) <=> D-ribulose 5-phosphate(2-) | intracellular | 5.1.3.1 | GALLO_2004 | -
D-Fructose 6-phosphate:D-glyceraldehyde-3-phosphate glycolaldehyde transferase | D-xylulose 5-phosphate(2-) + D-erythrose 4-phosphate(2-) <=> D-glyceraldehyde 3-phosphate + beta-D-fructofuranose 6-phosphate(2-) | intracellular | 2.2.1.1 | GALLO_0400 or GALLO_2111 | -
D-glyceraldehyde-3-phosphate:NADP+ oxidoreductase (phosphorylating) | H(+) + 3-phosphonato-D-glyceroyl phosphate(4-) + NADPH <=> NADP(+) + D-glyceraldehyde 3-phosphate + phosphate | intracellular | 1.2.1.13, 1.2.1.59 | GALLO_1996 | -
(S)-malate:NADP+ oxidoreductase | H(+) + oxaloacetate + NADPH <=> NADP(+) + (S)-malate | intracellular | 1.1.1.299, 1.1.1.82 | GALLO_1129 | -
(S)-malate:NAD+ oxidoreductase | H(+) + NADH(2-) + oxaloacetate <=> NAD(+) + (S)-malate | intracellular | 1.1.1.299, 1.1.1.37, 1.1.1.38 | GALLO_1129 | -
(S)-malate:NAD+ oxidoreductase (decarboxylating) | NAD(+) + (S)-malate <=> NADH(2-) + CO(2) + pyruvate | intracellular | 1.1.1.38, 1.1.1.39, 1.1.1.40, 4.1.1.3 | GALLO_2049 | -
ATP:oxaloacetate carboxy-lyase (transphosphorylating;phosphoenolpyruvate-forming) | CO(2) + ADP + phosphoenolpyruvate <=> ATP + oxaloacetate | intracellular | 4.1.1.49 | GALLO_0747 or GALLO_1515 | -
phosphate:oxaloacetate carboxy-lyase (adding phosphate;phosphoenolpyruvate-forming) | H(+) + oxaloacetate + phosphate <=> CO(2) + H2O + phosphoenolpyruvate | intracellular | 4.1.1.31 | GALLO_1515 or GALLO_0747 | -
L-Aspartate:2-oxoglutarate aminotransferase | oxaloacetate + L-glutamate <=> 2-oxoglutarate + L-aspartate(1-) | intracellular | 2.6.1.1 | GALLO_1877 | -
L-Alanine:2-oxoglutarate aminotransferase | pyruvate + L-glutamate <=> 2-oxoglutarate + L-alanine zwitterion | intracellular | 2.6.1.2 | GALLO_1877 | -
D-Fructose-1,6-bisphosphate 1-phosphohydrolase | H2O + D-fructofuranose 1,6-bisphosphate(4-) <=> beta-D-fructofuranose 6-phosphate(2-) + phosphate | intracellular | 3.1.3.11 | GALLO_0989 | -
Sedoheptulose 1,7-bisphosphate D-glyceraldehyde-3-phosphate-lyase | D-erythrose 4-phosphate(2-) + glycerone phosphate <=> sedoheptulose 1,7-bisphosphate(4-) | intracellular | 4.1.2.-, 4.1.2.13 | GALLO_0255 | -
ATP:3-phospho-D-glycerate 1-phosphotransferase | 3-phosphonato-D-glyceroyl phosphate(4-) + ADP <=> 3-phospho-D-glycerate + ATP | intracellular | 2.7.2.3 | GALLO_1995 | -

Genes: GALLO_0255, GALLO_1996, GALLO_1510, GALLO_1995, GALLO_0747, GALLO_1515, GALLO_1129, GALLO_0400, GALLO_2111, GALLO_0936, GALLO_1982, GALLO_2004, GALLO_1877, GALLO_2049, GALLO_0989

Subsystem: Carbon fixation in photosynthetic organisms